Cardiolipin Biosynthesis CL(15:0/i-18:0/18:2(9Z,11Z)/23:0) (SMP0223331)

Organism: Homo sapiens
Category: Metabolite Pathway / Metabolic

Summary
Cardiolipin (CL) is an important component of the inner mitochondrial membrane where it constitutes about 20% of the total lipid composition. It is essential for the optimal function of numerous enzymes that are involved in mitochondrial energy metabolism (Wikipedia). Cardiolipin biosynthesis occurs mainly in the mitochondria, but there also exists an alternative synthesis route for CDP-diacylglycerol that takes place in the endoplasmic reticulum. This second route may supplement this pathway. All membrane-localized enzymes are coloured dark green in the image. First, dihydroxyacetone phosphate (or glycerone phosphate) from glycolysis is used by the cytosolic enzyme glycerol-3-phosphate dehydrogenase [NAD(+)] to synthesize sn-glycerol 3-phosphate. Second, the mitochondrial outer membrane enzyme glycerol-3-phosphate acyltransferase esterifies an acyl-group to the sn-1 position of sn-glycerol 3-phosphate to form 1-acyl-sn-glycerol 3-phosphate (lysophosphatidic acid or LPA). Third, the enzyme 1-acyl-sn-glycerol-3-phosphate acyltransferase converts LPA into phosphatidic acid (PA or 1,2-diacyl-sn-glycerol 3-phosphate) by esterifying an acyl-group to the sn-2 position of the glycerol backbone. PA is then transferred to the inner mitochondrial membrane to continue cardiolipin synthesis. Fourth, magnesium-dependent phosphatidate cytidylyltransferase catalyzes the conversion of PA into CDP-diacylglycerol. Fifth, CDP-diacylglycerol--glycerol-3-phosphate 3-phosphatidyltransferase synthesizes phosphatidylglycerophosphate (PGP). Sixth, phosphatidylglycerophosphatase and protein-tyrosine phosphatase dephosphorylates PGP to form phosphatidylglycerol (PG). Last, cardiolipin synthase catalyzes the synthesis of cardiolipin by transferring a phosphatidyl group from a second CDP-diacylglycerol to PG. It requires a divalent metal cation cofactor.

Reactions among these elements
1. Dihydroxyacetone phosphate + NADH => Glycerol 3-phosphate + NAD; catalysed by Glycerol-3-phosphate dehydrogenase [NAD(+)], cytoplasmic (GPD1)
2. CDP-DG(15:0/15:0) + Glycerol 3-phosphate => PGP(15:0/15:0) + Cytidine monophosphate; catalysed by CDP-diacylglycerol--glycerol-3-phosphate 3-phosphatidyltransferase, mitochondrial

Proteins
Glycerol-3-phosphate dehydrogenase [NAD(+)], cytoplasmic (GPD1, P21695); 1-Acyl-sn-glycerol-3-phosphate acyltransferase epsilon (AGPAT5, Q9NUQ2); Phosphatidate cytidylyltransferase 2 (CDS2, O95674); CDP-diacylglycerol--glycerol-3-phosphate 3-phosphatidyltransferase, mitochondrial (PGS1, Q32NB8); Phosphatidylglycerophosphatase and protein-tyrosine phosphatase 1 (PTPMT1, Q8WUK0); Cardiolipin synthase (CRLS1, Q9UJA2); Glycerol-3-phosphate acyltransferase

Genes in the diagram
GPAM

Metabolites
CDP-DG(15:0/15:0); Coenzyme A; Cytidine monophosphate; Cytidine triphosphate; Dihydroxyacetone phosphate; Glycerol 3-phosphate; Hydrogen Ion; LysoPA(15:0/0:0); NAD; NADH; Oleoyl-CoA; PA(15:0/15:0); PG(16:0/16:0); PGP(15:0/15:0); Phosphate; Pyrophosphate; Tetradecanoyl-CoA ; Water

References
PMID 16678169, PMID 21173190, PMID 22409430, PMID 16460752, PMID 24549054, PMID 7772607, PMID 14702039, PMID 17974005